AGORA2 Escherichia coli ABU 83972: Primary amine metabolism
Organism: Escherichia coli ABU 83972
4 reactions and 6 genes.

reaction | equation | compartment | EC | gene rule | PMID
MOGMAH: N-Methyl-2-oxoglutaramate methylamidohydrolase | H2O + N-Methyl-2-oxoglutaramate ⇌ 2-Oxoglutarate + methylammonium | cytosol | - | WP_001297937.1 or ECABU_RS21800 | -
OPMNHL: Octopamine hydro-lyase (deaminating) | p-Hydroxyphenylethanolamine ⇌ (4-hydroxyphenyl)acetaldehyde + Ammonium | cytosol | - | WP_001529341.1 or ECABU_RS13090 | -
FTMAORi: NADH:trimethylamine-N-oxide oxidoreductase, irreversible | FAD + H2O + trimethylamine → FADH2 + H+ + Trimethylamine N-oxide | cytosol | - | ECABU_RS05150 or ECABU_RS10820 | -
NTMAORi: NADH:trimethylamine-N-oxide oxidorductase, irreversible | 2 H+ + NADH + Trimethylamine N-oxide → H2O + NAD+ + trimethylamine | cytosol | - | ECABU_RS10820 or ECABU_RS05150 | -